SRR9274862.asm1 (Gibbons-Lab/2021_microbiome_course_data): Transport, ABC system
Organism: an organism or community that the file does not name
6 reactions and 9 genes.
The model file names no subsystems; reactions are grouped by the subsystem or pathway that their identifiers have in BiGG, VMH, KEGG or MetaCyc, so a group may be only a fragment of its pathway.

1. GABA transport via ABC system  periplasm (4ABUTabcpp)
   4-Aminobutanoate [periplasm] + ATP [cytosol] + H2O [cytosol] => 4-Aminobutanoate [cytosol] + ADP [cytosol] + H+ [cytosol] + Phosphate [cytosol]
   Genes: k141_71_68

2. L Alaninylglutamate  LalaLglu  transport via ABC system  periplasm (ALAGLUabcpp)
   L-alanine-L-glutamate [periplasm] + ATP [cytosol] + H2O [cytosol] => L-alanine-L-glutamate [cytosol] + ADP [cytosol] + H+ [cytosol] + Phosphate [cytosol]
   Genes: (k141_43_23 and k141_43_64 and k141_60_130) or (k141_43_23 and k141_43_64 and k141_60_126 and k141_60_130)

3. Beta alanyl L alanine transport via ABC system  periplasm (BLAMDabcpp)
   ATP [cytosol] + Beta Alaninamide [periplasm] + H2O [cytosol] => ADP [cytosol] + Beta Alaninamide [cytosol] + H+ [cytosol] + Phosphate [cytosol]
   Genes: (k141_43_23 and k141_43_64 and k141_60_130) or (k141_43_23 and k141_43_64 and k141_60_126 and k141_60_130)

4. Phenylacetaldehyde transport via ABC system  periplasm (PACALtabcpp)
   ATP [cytosol] + H2O [cytosol] + Phenylacetaldehyde [periplasm] => ADP [cytosol] + H+ [cytosol] + Phenylacetaldehyde [cytosol] + Phosphate [cytosol]
   Genes: k141_70_30

5. Phenyl ethylamine transport via ABC system  periplasm (PEAtabcpp)
   ATP [cytosol] + H2O [cytosol] + Phenethylamine [periplasm] => ADP [cytosol] + H+ [cytosol] + Phenethylamine [cytosol] + Phosphate [cytosol]
   Genes: k141_70_30

6. Urea transport via ABC system (periplasm) (UREAabcpp)
   ATP [cytosol] + H2O [cytosol] + Urea [periplasm] => ADP [cytosol] + H+ [cytosol] + Phosphate [cytosol] + Urea [cytosol]
   Genes: k141_1_15 and k141_1_17 and k141_1_18

Genes: k141_71_68, k141_43_23, k141_43_64, k141_60_130, k141_60_126, k141_70_30, k141_1_15, k141_1_17, k141_1_18